Carbohydrates and related molecules in an organism or community that the file does not name
Subsystem of SRR9220767.asm1 (Gibbons-Lab/2021_microbiome_course_data), a genome-scale metabolic model of an organism or community that the file does not name. It holds 13 reactions and 11 genes.
The model file names no subsystems; reactions are grouped by the subsystem or pathway that their identifiers have in BiGG, VMH, KEGG or MetaCyc, so a group may be only a fragment of its pathway.

- H2O + NAD+ + Propanal → 2 H+ + NADH + Propionate (n-C3:0) in the cytosol. Aldehyde dehydrogenase  propanal  NAD, encoded by k141_34_96.
- Aminoacetaldehyde C2H5NO + H2O + NAD+ → Glycine + 2 H+ + NADH in the cytosol. Aldehyde dehydrogenase  aminoacetaldehyde  NAD, encoded by k141_34_96.
- L-Arabinose + H+ + NADPH ⇌ L Arabinitol + NADP+ in the cytosol. Arabinose reductase (EC 1.1.1.2, 1.1.1.21), encoded by k141_25_166.
- Cellobiose + H2O → 2 D-Glucose in the extracellular space. Beta glucosidase  cellobiose (EC 3.2.1.21, 3.2.1.74), encoded by k141_25_31 or k141_36_208.
- H2O + Alpha Methyl D glucoside → D-Glucose + Methanol in the extracellular space. Beta glucosidase  methyl alpha D glucoside (EC 3.2.1.21), encoded by k141_36_208.
- H2O + Beta Methylglucoside → D-Glucose + Methanol in the extracellular space. Beta glucosidase (EC 3.2.1.21), encoded by k141_36_208.
- Formamide + H2O → Formate + Ammonium in the cytosol. FORAMD (EC 3.5.1.49), encoded by k141_22_67.
- 2 Glyoxylate + H+ → 2 Hydroxy 3 oxopropanoate + CO2 in the cytosol. Glyoxalate carboligase (EC 4.1.1.47), encoded by k141_20_38.
- (R)-Glycerate + NAD+ ⇌ 2 Hydroxy 3 oxopropanoate + H+ + NADH in the cytosol. 2 hydroxy 3 oxopropionate reductase  NAD (EC 1.1.1.60), encoded by k141_30_27.
- ATP + D Gluconate ⇌ 6-Phospho-D-gluconate + ADP + H+ in the cytosol. Gluconokinase (EC 2.7.1.12), encoded by k141_8_109.
- Dextrin + 2 H2O → 2 D-Glucose in the cytosol. Maltodextrin glucosidase  dextrin, encoded by k141_34_68.
- Beta D glucose 6 phosphate ⇌ Beta D Glucose 1 phosphate in the cytosol. B phosphoglucomutase (EC 5.4.2.6), encoded by k141_48_100.
- H2O + Salicin 6-phosphate → 2 Hydroxymethyl phenol + D-Glucose 6-phosphate in the cytosol. Salicin 6 phosphate glucohydrolase (EC 3.2.1.86), encoded by k141_36_208 or k141_36_209 or (k141_36_208 and k141_36_209).

Genes: k141_34_96, k141_25_166, k141_25_31, k141_36_208, k141_22_67, k141_20_38, k141_8_109, k141_30_27, k141_34_68, k141_48_100, k141_36_209